Peptidoglycan Metabolism in an organism or community that the file does not name
Subsystem of iCTH665 (maranasgroup/iCTH669), a genome-scale metabolic model of an organism or community that the file does not name. It holds 4 reactions and 6 genes.
The model file names no subsystems; reactions are grouped by the subsystem or pathway that their identifiers have in BiGG, VMH, KEGG or MetaCyc, so a group may be only a fragment of its pathway.

1. UDP-N-acetylglucosamine-N-acetylmuramyl-(pentapeptide)pyrophosphoryl-undecaprenol N-acetylglucosamine transferase, EC 2.4.1.227
   MurAcoyl L Ala D gamma Glu L Lys D Ala D Ala diphospho undecaprenol c + UDP N acetylglucosamine c → Undecaprenyl diphospho N acetylmuramoyl N acetylglucosamine L alanyl gamma D glutamyl L lysyl D alanyl D alanine c + UDP_c + H plus c  (cytosol)
   Genes: GenBank_UDP__N__acetylglucosamine____N__acetylmuramyl__pentapeptide_pyrophosphoryl__undecaprenol_N__acetylglucosamine_transferase_Clo1313_1244

2. Glutamine synthetase (uaaGgla), EC 6.3.5.-, 6.3.1.2
   ATP_c + NH3_c + Undecaprenyl diphospho N acetylmuramoyl N acetylglucosamine L alanyl gamma D glutamyl L lysyl D alanyl D alanine c → ADP_c + H plus c + Phosphate_c + Undecaprenyl diphospho N acetylmuramoyl N acetylglucosamine L alanyl D isoglutaminyl L lysyl D alanyl D alanine c  (cytosol)
   Genes: GenBank_glutamine_synthetase_catalytic_region_Clo1313_1357 or GenBank_glutamine_synthetase,_type_I_Clo1313_2031 or GenBank_glutamine_synthetase_catalytic_region_Clo1313_2038 or GenBank_glutamine_synthetase_catalytic_region_Clo1313_2303

3. UDP-N-acetylmuramoyl-L-alanyl-D-glutamyl-L-lysine synthetase (gamma-glutamate), EC 6.3.2.7
   ATP_c + L Lysine c + UDP N acetylmuramoyl L alanyl D glutamate c → ADP_c + H plus c + Phosphate_c + UDP N acetylmuramoyl L alanyl gamma D glutamyl L lysine c  (cytosol)

4. UDP-N-acetylmuramoyl-L-alanyl-D-glutamyl-L-lysyl-D-alanyl-D-alanine synthetase (gamma-glutamate), EC 6.3.2.10
   ATP_c + Ala Ala c + UDP N acetylmuramoyl L alanyl gamma D glutamyl L lysine c → ADP_c + H plus c + Phosphate_c + UDPMurAcoyl L Ala D gamma Glu L Lys D Ala D Ala c  (cytosol)
   Genes: GenBank_UDP__N__acetylmuramoylalanyl__D__glutamyl__2,6__diaminopimelate/D__alanyl__D__alanyl_ligase_Clo1313_1241

Genes: GenBank_UDP__N__acetylmuramoylalanyl__D__glutamyl__2,6__diaminopimelate/D__alanyl__D__alanyl_ligase_Clo1313_1241, GenBank_UDP__N__acetylglucosamine____N__acetylmuramyl__pentapeptide_pyrophosphoryl__undecaprenol_N__acetylglucosamine_transferase_Clo1313_1244, GenBank_glutamine_synthetase_catalytic_region_Clo1313_1357, GenBank_glutamine_synthetase,_type_I_Clo1313_2031, GenBank_glutamine_synthetase_catalytic_region_Clo1313_2038, GenBank_glutamine_synthetase_catalytic_region_Clo1313_2303